Tyrosine metabolism in Streptococcus agalactiae GB00893
Subsystem of AGORA2 Streptococcus agalactiae GB00893, a genome-scale metabolic model of Streptococcus agalactiae GB00893, version 2.01. It holds 3 reactions and 9 genes.

reaction | equation | compartment | EC | gene rule | PMID
3, 4-Dihydroxyphenylethyleneglycol:NAD+ Oxidoreductase | 3,4-Dihydroxymandelaldehyde + H+ + NADH <-> 3,4-Dihydroxyphenylethyleneglycol + NAD+ | cytosol | 1.1.1.1 | SAG0348_RS114785 or SAG0348_RS114780 or QOR44_RS07990 | -
ATP:[protein]-L-tyrosine O-phosphotransferase (receptor-type) | ATP + H+ + Protein tyrosine <-> Protein Tyrosine Phosphate + ADP | cytosol | - | WP_000884290.1 or WP_001215135.1 or WP_000728124.1 or WP_000162286.1 | -
Tyrosine Transaminase | 2-Oxoglutarate + L-tyrosine <-> 3-(4-hydroxyphenyl)pyruvate + L-glutamate | cytosol | 2.6.1.1, 2.6.1.5, 2.6.1.57, 2.6.1.9 | 1154939.3.1339_18.peg or 1154939.3.1369_21.peg | -